Sphingolipid metabolism in Escherichia coli 89 0511
Subsystem of AGORA2 Escherichia coli 89 0511, a genome-scale metabolic model of Escherichia coli 89 0511, version 2.01. It holds 13 reactions and 8 genes.

1. N-Acetyl-D-galactosaminyl-(N-acetylneuraminyl)-D-galactosyl-D-glucosylceramide Hydrolase (AGAGGCERH)
   N-Acetyl-D-galactosaminyl-1,4-beta-N-acetylneuraminyl-2,3-alpha-D- galactosyl-1,4-beta-D-glucosylceramide + Water <=> N-acetylneuraminate + GA2  (cytosol)
   Genes: WP_000871478.1

2. (N-Acetylneuraminyl)-D-galactosyl-D-glucosylceramide hydrolase (DGALGCH)
   beta-D-Galactosyl-1,4-beta-D-glucosylceramide + N-acetylneuraminate <=> alpha-N-acetylneuraminosyl-(2->3)-beta-D-galactosyl-(1->4)-beta-D-glucosylceramide(1-) + Water  (cytosol)
   Genes: WP_000871478.1

3. beta-D-Galactosyl-1,4-beta-D-glucosylceramide galactohydrolase (BGBGCGH)
   beta-D-Galactosyl-1,4-beta-D-glucosylceramide + Water <=> D-Galactose + D-glucosyl-N-acylsphingosine  (cytosol)
   Genes: WP_000177948.1 or BE19_RS22595

4. beta-D-Galactosyl-1,4-beta-D-glucosylceramide galactohydrolase (BGSLGCGH)
   beta-D-Galactosyl-1,4-beta-D-glucosylceramide + Water <=> beta D-Galactose + D-glucosyl-N-acylsphingosine  (cytosol)
   Genes: WP_000177948.1 or BE19_RS22595

5. Phosphatidate Phosphatase (HMR_0767), EC 3.1.3.4
   ceramide 1-phosphate(2-) + Water => N-acylsphingosine + hydrogenphosphate  (cytosol)
   Genes: WP_001302045.1

6. Sphingomyelin Synthase (Homo Sapiens) (SMS)
   N-acylsphingosine + Phosphatidylcholine => diglyceride + sphingomyelin betaine  (cytosol)
   Genes: WP_000461646.1

7. Sphingomyelin Phosphodiesterase (HMR_0795), EC 3.1.4.12
   Water + sphingomyelin betaine => choline phosphate(1-) + N-acylsphingosine + proton  (cytosol)
   Genes: BE19_RS00890

8. S-Adenosyl-L-Methionine:Phosphodimethylethanolamine N-Methyltransferase (r0789), EC 2.1.1.103
   Phosphodimethylethanolamine + S-Adenosyl-L-methionine <=> S-Adenosyl-L-homocysteine + choline phosphate(1-)  (cytosol)
   Genes: WP_000139119.1

9. S-Adenosyl-L-Methionine:Methylethanolamine Phosphate N-Methyltransferase (r0788), EC 2.1.1.103
   N-methylethanolaminium phosphate(1-) + S-Adenosyl-L-methionine <=> Phosphodimethylethanolamine + S-Adenosyl-L-homocysteine + 2 proton  (cytosol)
   Genes: WP_000139119.1

10. Phosphatidate Phosphatase (HMR_0775), EC 3.1.3.4
   Water + sphingosine 1-phosphate(1-) => hydrogenphosphate + sphingosine(1+)  (cytosol)
   Genes: WP_001302045.1

11. Sialidase, Cytosol (Neu2) (NEU21)
   N-acetylneuraminosyl-D-galactosyl-N-acetyl-D-galactosaminyl-(N-acetylneuraminosyl)-D-galactosyl-D-glucosylceramide dianion + Water => N-acetylneuraminate + ganglioside GM1  (cytosol)
   Genes: WP_000871478.1

12. Serine C-Palmitoyltransferase (SERPT), EC 2.3.1.50
   proton + Palmitoyl-CoA (n-C16:0CoA) + L-serine => (2S)-1-hydroxy-3-oxooctadecan-2-aminium + Carbon dioxide + Coenzyme A  (cytosol)
   Genes: WP_000184851.1

13. 3-Sn-Phosphatidate Phosphohydrolase Sphingolipid Metabolism (r0787), EC 3.1.3.4
   Water + (2S,3R)-2-azaniumyl-3-hydroxyoctadecyl phosphate => hydrogenphosphate + sphinganine(1+)  (cytosol)
   Genes: WP_001302045.1

Genes: WP_000871478.1, WP_000177948.1, BE19_RS22595, WP_001302045.1, BE19_RS00890, WP_000184851.1, WP_000461646.1, WP_000139119.1